Alanine and Aspartate Metabolism in an organism or community that the file does not name
Subsystem of SRR9274718.asm1 (Gibbons-Lab/2021_microbiome_course_data), a genome-scale metabolic model of an organism or community that the file does not name. It holds 7 reactions and 11 genes.
The model file names no subsystems; reactions are grouped by the subsystem or pathway that their identifiers have in BiGG, VMH, KEGG or MetaCyc, so a group may be only a fragment of its pathway.

reaction | equation | compartment | EC | gene rule | PMID
Alanine racemase | L-Alanine ⇌ D-Alanine | cytosol | 5.1.1.1 | k141_41_36 or k141_6_35 | -
L-alanine transaminase | 2-Oxoglutarate + L-Alanine ⇌ L-Glutamate + Pyruvate | cytosol | 2.6.1.2 | k141_29_27 or k141_6_575 | -
Aspartate transaminase | 2-Oxoglutarate + L-Aspartate ⇌ L-Glutamate + Oxaloacetate | cytosol | 2.6.1.1 | k141_29_27 or k141_6_284 or k141_6_333 or k141_6_575 | -
Aspartate racemase | D-Aspartate ⇌ L-Aspartate | cytosol | 5.1.1.13 | k141_34_125 | -
Asparagine synthase (glutamine-hydrolysing) | L-Aspartate + ATP + L-Glutamine + H2O → AMP + L-Asparagine + L-Glutamate + H+ + Diphosphate | cytosol | 6.3.5.4 | k141_34_135 or k141_44_62 | -
L-asparaginase | L-Asparagine + H2O → L-Aspartate + Ammonium | cytosol | 3.5.1.1, 3.5.1.38, 3.5.5.4 | k141_34_135 or k141_34_4 or k141_44_62 or k141_6_499 | -
Asparagine synthetase | L-Aspartate + ATP + Ammonium → AMP + L-Asparagine + H+ + Diphosphate | cytosol | 6.3.1.1, 6.3.5.4 | k141_34_135 | -